# Metabolic pathways - Enhydra lutris kenyoni (northern sea otter) (part 7 of 14)
KEGG pathway elk01100
Organism: Enhydra lutris kenyoni (northern sea otter) (Eukaryotes > Animals > Mammals > Carnivora)
Derived from the reference map by orthology, which does not show that the pathway is active here.

Further reactions:
  (2S)-Ethylmalonyl-CoA <=> (2R)-Ethylmalonyl-CoA (R09979, EC 5.1.99.1). Catalysed by methylmalonyl-CoA/ethylmalonyl-CoA epimerase: 111152639.
  2-Oxoglutarate <=> L-Glutamate. L-Glutamate + NADP+ + H2O <=> 2-Oxoglutarate + Ammonia + NADPH + H+ (R00248, EC 1.4.1.3). Catalysed by glutamate dehydrogenase (NAD(P)+): 111144792.
  D-Erythrose 4-phosphate + Glycerone phosphate <=> Sedoheptulose 1,7-bisphosphate. Sedoheptulose 1,7-bisphosphate <=> Glycerone phosphate + D-Erythrose 4-phosphate (R01829, EC 4.1.2.13). Catalysed by fructose-bisphosphate aldolase, class I: 111145727, 111151458, 111162175.
  3-Methyl-2-oxobutanoic acid <=> L-Valine. L-Valine + 2-Oxoglutarate <=> 3-Methyl-2-oxobutanoic acid + L-Glutamate (R01214, EC 2.6.1.42). Catalysed by branched-chain amino acid aminotransferase: 111159981, 111160719.
  (S)-3-Methyl-2-oxopentanoic acid <=> L-Isoleucine. L-Isoleucine + 2-Oxoglutarate <=> (S)-3-Methyl-2-oxopentanoic acid + L-Glutamate (R02199, EC 2.6.1.42). Catalysed by branched-chain amino acid aminotransferase: 111159981, 111160719.
  D-Glycerate <=> 2-Phospho-D-glycerate. D-Glycerate + ATP <=> 2-Phospho-D-glycerate + ADP (R08572, EC 2.7.1.165). Catalysed by glycerate 2-kinase: 111144327.
  L-Glutamate <=> L-Glutamyl-tRNA(Glu). tRNA(Glu) + L-Glutamate + ATP <=> L-Glutamyl-tRNA(Glu) + Diphosphate + AMP (R05578, EC 6.1.1.17). Catalysed by glutamyl-tRNA synthetase: EARS2 (111162268); bifunctional glutamyl/prolyl-tRNA synthetase: EPRS1 (111151000).
  Malonyl-[acp] methyl ester <=> 3-Ketoglutaryl-[acp] methyl ester. Malonyl-[acp] methyl ester + Malonyl-[acyl-carrier protein] <=> 3-Ketoglutaryl-[acp] methyl ester + CO2 + Acyl-carrier protein (R10115, EC 2.3.1.179). Catalysed by 3-oxoacyl-[acyl-carrier-protein] synthase II: 111155083.
  Glutaryl-[acp] methyl ester <=> 3-Ketopimeloyl-[acp] methyl ester. Glutaryl-[acp] methyl ester + Malonyl-[acyl-carrier protein] <=> 3-Ketopimeloyl-[acp] methyl ester + CO2 + Acyl-carrier protein (R10119, EC 2.3.1.179). Catalysed by 3-oxoacyl-[acyl-carrier-protein] synthase II: 111155083.
  Uridine <=> alpha-D-Ribose 1-phosphate. Uridine + Orthophosphate <=> Uracil + alpha-D-Ribose 1-phosphate (R01876, EC 2.4.2.3). Catalysed by uridine phosphorylase: 111157050.
  Riboflavin <=> FMN. ATP + Riboflavin <=> ADP + FMN (R00549, EC 2.7.1.26). Catalysed by riboflavin kinase: 111153558.
  FMN <=> FAD. ATP + FMN <=> Diphosphate + FAD (R00161, EC 2.7.7.2). Catalysed by FAD synthetase: FLAD1 (111139002).
  5-Methoxy-2-methyl-3-(all-trans-polyprenyl)benzene-1,4-diol <=> 3-Demethylubiquinol. 5-Methoxy-2-methyl-3-(all-trans-polyprenyl)benzene-1,4-diol + Reduced acceptor + Oxygen <=> 3-Demethylubiquinol + Acceptor + H2O (R12067, EC 1.14.99.60). Catalysed by 3-demethoxyubiquinol 3-hydroxylase: COQ7.
  L-Cystathionine <=> L-Homocysteine. L-Cystathionine + H2O <=> L-Homocysteine + Ammonia + Pyruvate (R01286, EC 4.4.1.13). Catalysed by kynurenine---oxoglutarate transaminase / cysteine-S-conjugate beta-lyase / glutamine---phenylpyruvate transaminase: 111143247, 111145541.
  L-Homocysteine <=> L-Methionine. 5-Methyltetrahydrofolate + L-Homocysteine <=> Tetrahydrofolate + L-Methionine (R00946, EC 2.1.1.13). Catalysed by 5-methyltetrahydrofolate--homocysteine methyltransferase: 111144793.
  Cob(II)yrinate a,c diamide <=> Adenosyl cobyrinate a,c diamide. 2 ATP + 2 Cob(II)yrinate a,c diamide + [Reduced NADPH---hemoprotein reductase] <=> 2 Triphosphate + 2 Adenosyl cobyrinate a,c diamide + [Oxidized NADPH---hemoprotein reductase] (R12184, EC 2.5.1.17). Catalysed by cob(I)alamin adenosyltransferase: MMAB (111156530).
  5-Carboxy-2-pentenoyl-CoA <=> (3S)-3-Hydroxyadipyl-CoA. 5-Carboxy-2-pentenoyl-CoA + H2O <=> (3S)-3-Hydroxyadipyl-CoA (R06942, EC 4.2.1.17). Catalysed by enoyl-CoA hydratase: 111145284, 111145366; enoyl-CoA hydratase / 3-hydroxyacyl-CoA dehydrogenase / 3,2-trans-enoyl-CoA isomerase: 111150208; enoyl-CoA hydratase / long-chain 3-hydroxyacyl-CoA dehydrogenase: 111154088.
  (3S)-3-Hydroxyadipyl-CoA <=> 3-Oxoadipyl-CoA. (3S)-3-Hydroxyadipyl-CoA + NAD+ <=> 3-Oxoadipyl-CoA + NADH + H+ (R06941, EC 1.1.1.35). Catalysed by 3-hydroxyacyl-CoA dehydrogenase: 111154677; enoyl-CoA hydratase / 3-hydroxyacyl-CoA dehydrogenase / 3,2-trans-enoyl-CoA isomerase: 111150208.
  D-Fructose 6-phosphate <=> D-Mannose 6-phosphate. D-Mannose 6-phosphate <=> D-Fructose 6-phosphate (R00772, EC 5.3.1.8). Catalysed by mannose-6-phosphate isomerase: 111153166.
  L-Galactose <=> L-Galactono-1,4-lactone. L-Galactose + NAD+ <=> L-Galactono-1,4-lactone + NADH + H+ (R07675, EC 1.1.1.122). Catalysed by D-threo-aldose 1-dehydrogenase: HSD17B14 (111160735).
  Oxaloacetate <=> L-Aspartate. L-Aspartate + 2-Oxoglutarate <=> Oxaloacetate + L-Glutamate (R00355, EC 2.6.1.1). Catalysed by aspartate aminotransferase, cytoplasmic: 111144929; aspartate aminotransferase, mitochondrial: 111157388.
  Pyruvate <=> L-Alanine. L-Alanine + 2-Oxoglutarate <=> Pyruvate + L-Glutamate (R00258, EC 2.6.1.2). Catalysed by alanine transaminase: 111146466, 111157355.
  L-Glutamate <=> N-Acetyl-L-glutamate. Acetyl-CoA + L-Glutamate <=> CoA + N-Acetyl-L-glutamate (R00259, EC 2.3.1.1). Catalysed by N-acetylglutamate synthase: 111158100.
  7,8-Dihydroneopterin 3'-triphosphate <=> 6-Carboxy-5,6,7,8-tetrahydropterin. 7,8-Dihydroneopterin 3'-triphosphate + H2O <=> 6-Carboxy-5,6,7,8-tetrahydropterin + Acetaldehyde + Triphosphate (R09959, EC 4.1.2.50). Catalysed by 6-pyruvoyltetrahydropterin/6-carboxytetrahydropterin synthase: 111153903.
  Acetate <=> Acetyl-CoA. ATP + Acetate + CoA <=> AMP + Diphosphate + Acetyl-CoA (R00235, EC 6.2.1.1). Catalysed by acetyl-CoA synthetase: 111141334, 111141441.
  2-Oxo-3-hydroxy-4-phosphobutanoate <=> O-Phospho-4-hydroxy-L-threonine. O-Phospho-4-hydroxy-L-threonine + 2-Oxoglutarate <=> 2-Oxo-3-hydroxy-4-phosphobutanoate + L-Glutamate (R05085, EC 2.6.1.52). Catalysed by phosphoserine aminotransferase: 111153591.
  Pyridoxine phosphate <=> Pyridoxal phosphate. Pyridoxine phosphate + Oxygen <=> Hydrogen peroxide + Pyridoxal phosphate (R00278, EC 1.4.3.5). Catalysed by pyridoxamine 5'-phosphate oxidase: 111151776.
  Thiamin monophosphate <=> Thiamine. Thiamin monophosphate + H2O <=> Thiamine + Orthophosphate (R02135, EC 3.1.3.1, 3.1.3.2). Catalysed by alkaline phosphatase: 111143173, ALPL; low molecular weight phosphotyrosine protein phosphatase: 111154079.
  Thiamine <=> Thiamin diphosphate. ATP + Thiamine <=> AMP + Thiamin diphosphate (R00619, EC 2.7.6.2). Catalysed by thiamine pyrophosphokinase: TPK1 (111152088).
  L-Tryptophan <=> Tryptamine. L-Tryptophan <=> Tryptamine + CO2 (R00685, EC 4.1.1.105, 4.1.1.28). Catalysed by aromatic-L-amino-acid/L-tryptophan decarboxylase: 111157035.
  2-trans,6-trans-Farnesal <=> Farnesoic acid. 2-trans,6-trans-Farnesal + NAD+ + H2O <=> Farnesoic acid + NADH + H+ (R08146, EC 1.2.1.3). Catalysed by aldehyde dehydrogenase (NAD+): 111139236, ALDH1B1, ALDH2, 111160627.
  L-Threonine <=> 2-Oxobutanoate. L-Threonine <=> 2-Oxobutanoate + Ammonia (R00996, EC 4.3.1.19). Catalysed by L-serine/L-threonine ammonia-lyase: 111156494, 111156524.
  L-Cystathionine <=> L-Cysteine. L-Cystathionine + H2O <=> L-Cysteine + Ammonia + 2-Oxobutanoate (R01001, EC 4.4.1.1). Catalysed by cystathionine gamma-lyase: 111143199.
  L-Tyrosine <=> Tyramine. L-Tyrosine <=> Tyramine + CO2 (R00736, EC 4.1.1.28). Catalysed by aromatic-L-amino-acid/L-tryptophan decarboxylase: 111157035.
  Ammonia <=> L-Glutamine. ATP + L-Glutamate + Ammonia <=> ADP + Orthophosphate + L-Glutamine (R00253, EC 6.3.1.2). Catalysed by glutamine synthetase: 111150722.
  (2R)-3-Sulfolactate <=> 3-Sulfopyruvate. (2R)-3-Sulfolactate + NAD+ <=> 3-Sulfopyruvate + NADH + H+ (R07136, EC 1.1.1.37). Catalysed by malate dehydrogenase: 111147900; malate dehydrogenase: 111145638.
  N-Acetylornithine <=> L-Ornithine. N-Acetylornithine + H2O <=> Acetate + L-Ornithine (R00669, EC 3.5.1.14). Catalysed by aminoacylase: 111143997.
  L-Aspartate <=> beta-Alanine. L-Aspartate <=> beta-Alanine + CO2 (R00489, EC 4.1.1.11, 4.1.1.15). Catalysed by glutamate decarboxylase: 111139699, 111149803, 111154283; sulfinoalanine decarboxylase / aspartate 1-decarboxylase: 111157776, GADL1 (111159122).
  Acetoacetate <=> (R)-3-Hydroxybutanoate. (R)-3-Hydroxybutanoate + NAD+ <=> Acetoacetate + NADH + H+ (R01361, EC 1.1.1.30). Catalysed by 3-hydroxybutyrate dehydrogenase: 111155145.
  Sarcosine <=> Glycine. Sarcosine + H2O + Oxygen <=> Glycine + Formaldehyde + Hydrogen peroxide (R00610, EC 1.5.3.1). Catalysed by sarcosine oxidase / L-pipecolate oxidase: 111151659.
  L-Serine <=> Pyruvate. L-Serine <=> Pyruvate + Ammonia (R00220, EC 4.3.1.17, 4.3.1.19). Catalysed by L-serine/L-threonine ammonia-lyase: 111156494, 111156524.
  Spermine <=> 3-Aminopropanal. Spermine + Oxygen + H2O <=> Spermidine + 3-Aminopropanal + Hydrogen peroxide (R09076, EC 1.5.3.16). Catalysed by spermine oxidase: 111141466.
  3-Aminopropanal <=> beta-Alanine. 3-Aminopropanal + NAD+ + H2O <=> beta-Alanine + NADH + H+ (R00904, EC 1.2.1.3, 1.2.1.5). Catalysed by aldehyde dehydrogenase (NAD+): 111139236, ALDH1B1, ALDH2, 111160627; aldehyde dehydrogenase (NAD(P)+): ALDH3A1 (111139223), 111149679, 111150009; aldehyde dehydrogenase family 9 member A1: 111151106; aldehyde dehydrogenase family 7 member A1: 111148305.
  Caffeine <=> 1,7-Dimethylxanthine. Caffeine + NADPH + Oxygen + H+ <=> 1,7-Dimethylxanthine + NADP+ + Formaldehyde + H2O (R07939, EC 1.14.14.1). Catalysed by cytochrome P450 family 1 subfamily A2: 111153221.
  dTDP-glucose <=> dTDP-4-oxo-6-deoxy-D-glucose. dTDP-glucose <=> dTDP-4-oxo-6-deoxy-D-glucose + H2O (R06513, EC 4.2.1.46). Catalysed by dTDP-glucose 4,6-dehydratase: TGDS (111147114).
  N-Acetyl-alpha-D-galactosamine 1-phosphate <=> UDP-N-acetyl-D-galactosamine. UTP + N-Acetyl-alpha-D-galactosamine 1-phosphate <=> Diphosphate + UDP-N-acetyl-D-galactosamine (R10183, EC 2.7.7.83). Catalysed by UDP-N-acetylglucosamine/UDP-N-acetylgalactosamine diphosphorylase: 111146275, 111151096.
  Glycerone <=> Glycerone phosphate. ATP + Glycerone <=> ADP + Glycerone phosphate (R01011, EC 2.7.1.29). Catalysed by triose/dihydroxyacetone kinase / FAD-AMP lyase (cyclizing): 111150002.
  L-Arginine <=> Agmatine. L-Arginine <=> Agmatine + CO2 (R00566, EC 4.1.1.19). Catalysed by arginine decarboxylase: 111143030.
  (S)-Malate <=> Pyruvate + CO2. (S)-Malate + NADP+ <=> Pyruvate + CO2 + NADPH + H+ (R00216, EC 1.1.1.40). Catalysed by malate dehydrogenase (oxaloacetate-decarboxylating)(NADP+): 111147573, 111154461.
  Sulfate <=> Adenylyl sulfate. ATP + Sulfate <=> Diphosphate + Adenylyl sulfate (R00529, EC 2.7.7.4). Catalysed by 3'-phosphoadenosine 5'-phosphosulfate synthase: 111144951, 111153873.
  Adenylyl sulfate <=> 3'-Phosphoadenylyl sulfate. ATP + Adenylyl sulfate <=> ADP + 3'-Phosphoadenylyl sulfate (R00509, EC 2.7.1.25). Catalysed by 3'-phosphoadenosine 5'-phosphosulfate synthase: 111144951, 111153873.
  2,5-Dioxopentanoate <=> 2-Oxoglutarate. 2,5-Dioxopentanoate + NADP+ + H2O <=> 2-Oxoglutarate + NADPH + H+ (R00264, EC 1.2.1.3). Catalysed by aldehyde dehydrogenase (NAD+): 111139236, ALDH1B1, ALDH2, 111160627.
  Phenylpyruvate <=> L-Phenylalanine. L-Phenylalanine + 2-Oxoglutarate <=> Phenylpyruvate + L-Glutamate (R00694, EC 2.6.1.1, 2.6.1.5). Catalysed by tyrosine aminotransferase: 111153007; aspartate aminotransferase, cytoplasmic: 111144929; aspartate aminotransferase, mitochondrial: 111157388.
  alpha-D-Glucose 6-phosphate <=> D-Glucose 1-phosphate. D-Glucose 1-phosphate <=> alpha-D-Glucose 6-phosphate (R00959, EC 5.4.2.2). Catalysed by phosphoglucomutase: 111143383; phosphoglucomutase / phosphopentomutase: PGM2 (111148982).
  L-Glutamate 5-semialdehyde <=> L-Glutamate. L-Glutamate 5-semialdehyde + NADP+ + H2O <=> L-Glutamate + NADPH + H+ (R13148, EC 1.2.1.88). Catalysed by 1-pyrroline-5-carboxylate dehydrogenase: 111154830.
  D-Mannose 6-phosphate <=> 3-Deoxy-D-glycero-D-galacto-non-2-ulopyranosonate 9-phosphate. Phosphoenolpyruvate + D-Mannose 6-phosphate + H2O <=> 3-Deoxy-D-glycero-D-galacto-non-2-ulopyranosonate 9-phosphate + Orthophosphate (R11439, EC 2.5.1.132). Catalysed by sialic acid synthase: NANS.
  3-Deoxy-D-glycero-D-galacto-non-2-ulopyranosonate <=> CMP-3-deoxy-D-glycero-D-galacto-non-2-ulopyranosonate. CTP + 3-Deoxy-D-glycero-D-galacto-non-2-ulopyranosonate <=> Diphosphate + CMP-3-deoxy-D-glycero-D-galacto-non-2-ulopyranosonate (R11441, EC 2.7.7.92). Catalysed by N-acylneuraminate/3-deoxy-D-glycero-D-galacto-nononate cytidylyltransferase: 111161354.
  UDP-glucuronate <=> UDP-D-xylose. UDP-glucuronate <=> UDP-D-xylose + CO2 (R01384, EC 4.1.1.35). Catalysed by UDP-glucuronate decarboxylase: 111155878.
  myo-Inositol <=> D-Glucuronate. myo-Inositol + Oxygen <=> D-Glucuronate + H2O (R01184, EC 1.13.99.1). Catalysed by inositol oxygenase: 111157644.
  N-Acetyl-D-glucosamine <=> N-Acetyl-D-glucosamine 6-phosphate. ATP + N-Acetyl-D-glucosamine <=> ADP + N-Acetyl-D-glucosamine 6-phosphate (R01201, EC 2.7.1.59). Catalysed by N-acetylglucosamine kinase: 111148139.
  L-Ornithine <=> Putrescine. L-Ornithine <=> Putrescine + CO2 (R00670, EC 4.1.1.17). Catalysed by ornithine decarboxylase: 111154094.
  Lc3Cer <=> Paragloboside. UDP-D-galactose + Lc3Cer <=> UDP + Paragloboside (R05977, EC 2.4.1.275, 2.4.1.-). Catalysed by beta-1,4-galactosyltransferase 1: 111146253; beta-1,4-galactosyltransferase 2: 111143515; beta-1,4-galactosyltransferase 3: 111138937; beta-1,4-galactosyltransferase 4: 111150160.
  Hexadecanoic acid <=> Palmitoyl-CoA. ATP + Hexadecanoic acid + CoA <=> AMP + Palmitoyl-CoA + Diphosphate (R01280, EC 6.2.1.3). Catalysed by long-chain-fatty-acid---CoA ligase: 111139278, 111140896, 111144564, 111144784, 111154666, 111160975; long-chain-fatty-acid---CoA ligase: 111152560, 111161661, 111161844.
  Ubiquinone + NADH + H+ => Ubiquinol + NAD+. Ubiquinone + NADH + H+ + 4 H+ <=> Ubiquinol + NAD+ + 4 H+ (R11945, EC 7.1.1.2). Catalysed by NADH dehydrogenase (ubiquinone) Fe-S protein 1: 111141377; NADH dehydrogenase (ubiquinone) Fe-S protein 2: 111138869; NADH dehydrogenase (ubiquinone) Fe-S protein 3: 111149396; NADH dehydrogenase (ubiquinone) Fe-S protein 7: 111161695; NADH dehydrogenase (ubiquinone) Fe-S protein 8: 111149681; NADH dehydrogenase (ubiquinone) flavoprotein 1: 111149612; NADH dehydrogenase (ubiquinone) flavoprotein 2: 111142406.
  Ubiquinone + Succinate <=> Ubiquinol + Fumarate (R13223, EC 1.3.5.1). Catalysed by succinate dehydrogenase (ubiquinone) flavoprotein subunit: 111153400; succinate dehydrogenase (ubiquinone) iron-sulfur subunit: 111154638.
  D-Ribose 5-phosphate <=> 5-Phospho-alpha-D-ribose 1-diphosphate. ATP + D-Ribose 5-phosphate <=> AMP + 5-Phospho-alpha-D-ribose 1-diphosphate (R01049, EC 2.7.6.1). Catalysed by ribose-phosphate pyrophosphokinase: PRPS1L1 (111147375), 111157154, 111161303.
  (Glc)3 (GlcNAc)2 (Man)9 (PP-Dol)1 + Protein asparagine <=> Dolichyl diphosphate + (Glc)3 (GlcNAc)2 (Man)9 (Asn)1. Protein asparagine + G00008 <=> Dolichyl diphosphate + G00009 (R05976, EC 2.4.99.18). Catalysed by dolichyl-diphosphooligosaccharide---protein glycosyltransferase: STT3A (111153869), STT3B (111159066); dolichyl-diphosphooligosaccharide---protein glycosyltransferase subunit 1 (ribophorin I): 111159106; dolichyl-diphosphooligosaccharide---protein glycosyltransferase subunit 2 (ribophorin II): 111141578; dolichyl-diphosphooligosaccharide---protein glycosyltransferase subunit DAD1/OST2: 111160849; dolichyl-diphosphooligosaccharide---protein glycosyltransferase subunit DDOST/WBP1: 111154573.
  ADP + Orthophosphate <=> ATP + H2O. ATP + H2O <=> ADP + Orthophosphate (R00086, EC 3.6.1.15, 3.6.1.5). Catalysed by apyrase: 111145332, 111146334, 111159131; nucleoside-triphosphatase: 111160507.
  Malonyl-[acyl-carrier protein] + Hexadecanoyl-[acp] <=> 3-Oxostearoyl-[acp]. Hexadecanoyl-[acp] + Malonyl-[acyl-carrier protein] <=> 3-Oxostearoyl-[acp] + Acyl-carrier protein + CO2 (R07762, EC 2.3.1.179, 2.3.1.199). Catalysed by 3-oxoacyl-[acyl-carrier-protein] synthase II: 111155083; elongation of very long chain fatty acids protein 6: ELOVL6 (111155573).
  Tetradecanoyl-[acp] <=> Tetradecanoic acid. Tetradecanoyl-[acp] + H2O <=> Acyl-carrier protein + Tetradecanoic acid (R08159, EC 3.1.2.14). Catalysed by fatty acid synthase, animal type: 111160286.
  Hexadecanoyl-[acp] <=> Hexadecanoic acid. Hexadecanoyl-[acp] + H2O <=> Acyl-carrier protein + Hexadecanoic acid (R01706, EC 2.3.1.85). Catalysed by fatty acid synthase, animal type: 111160286.
  Hexadecanoic acid <=> Palmitoyl-CoA. Palmitoyl-CoA + H2O <=> CoA + Hexadecanoic acid (R01274, EC 3.1.2.2, 3.1.2.22). Catalysed by acyl-coenzyme A thioesterase 1/2/4: 111140503; palmitoyl-protein thioesterase: 111143013; acyl-coenzyme A thioesterase 7: 111154684.
  Palmitoyl-CoA + Retinol <=> CoA + Retinyl palmitate (R02367, EC 2.3.1.76). Catalysed by diacylglycerol O-acyltransferase 1: 111146542; diacylglycerol O-acyltransferase 2-like protein 4: 111161046.
  Links Retinyl palmitate and Hexadecanoic acid + Retinol. Retinyl palmitate + H2O <=> Retinol + Hexadecanoic acid (R02368, EC 3.1.1.-). Catalysed by patatin-like phospholipase domain-containing protein 4: PNPLA4 (111157194).
  Retinol <=> Retinal. Retinol + NAD+ <=> Retinal + NADH + H+ (R02124, EC 1.1.1.1, 1.1.1.105). Catalysed by S-(hydroxymethyl)glutathione dehydrogenase / alcohol dehydrogenase: 111153791; retinol dehydrogenase / 3alpha-hydroxysteroid dehydrogenase: 111145615; retinol dehydrogenase 16: 111160121; 17beta-estradiol 17-dehydrogenase / all-trans-retinol dehydrogenase (NAD+) / 3alpha(17beta)-hydroxysteroid dehydrogenase (NAD+): 111160200; alcohol dehydrogenase 1/7: 111155163; alcohol dehydrogenase 4: 111152728; all-trans-retinol dehydrogenase (NAD+): SDR16C5 (111155447); dehydrogenase/reductase SDR family member 7C: 111161103.
  Retinal <=> beta-Carotene. beta-Carotene + Oxygen <=> 2 Retinal (R00032, EC 1.13.11.63). Catalysed by beta-carotene 15,15'-dioxygenase: 111152742.
  Retinal <=> Retinoate. Retinal + NAD+ + H2O <=> Retinoate + NADH + H+ (R02123, EC 1.2.1.36). Catalysed by retinal dehydrogenase: ALDH1A3 (111152582), 111153257, ALDH1A1 (111153535).
  Retinoate <=> all-trans-4-Hydroxyretinoic acid. Retinoate + [Reduced NADPH---hemoprotein reductase] + Oxygen <=> all-trans-4-Hydroxyretinoic acid + [Oxidized NADPH---hemoprotein reductase] + H2O (R08392, EC 1.14.14.1, 1.14.14.-). Catalysed by cytochrome P450 family 1 subfamily A1: 111153267; cytochrome P450 family 1 subfamily A2: 111153221; cytochrome P450 family 2 subfamily A: 111161434, 111161491; cytochrome P450 family 2 subfamily B: 111161484, 111161535; cytochrome P450 family 2 subfamily C: 111144935, 111144947; cytochrome P450 family 2 subfamily S1: 111161579; cytochrome P450 family 2 subfamily W1: 111146437; cytochrome P450 family 3 subfamily A: 111145601, 111145602, 111145608; cytochrome P450 family 26 subfamily A: 111145318; cytochrome P450 family 26 subfamily B: 111148077; cytochrome P450 family 26 subfamily C: 111144664.
  Retinal <=> Retinoate. Retinal + Oxygen + H2O <=> Retinoate + Hydrogen peroxide (R02125, EC 1.2.3.1). Catalysed by aldehyde oxidase: 111141059, 111142784, 111153602.
  Links Retinol and Retinyl ester. Acyl-CoA + Retinol <=> CoA + Retinyl ester (R02366, EC 2.3.1.76). Catalysed by diacylglycerol O-acyltransferase 1: 111146542; diacylglycerol O-acyltransferase 2-like protein 4: 111161046.
  Links Retinyl ester and 11-cis-Retinol. Retinyl ester + H2O <=> 11-cis-Retinol + Fatty acid (R08388, EC 3.1.1.64). Catalysed by retinoid isomerohydrolase / lutein isomerase: RPE65 (111143374).
  11-cis-Retinol <=> 11-cis-Retinyl palmitate. Palmitoyl-CoA + 11-cis-Retinol <=> CoA + 11-cis-Retinyl palmitate (R08381, EC 2.3.1.76). Catalysed by diacylglycerol O-acyltransferase 1: 111146542.
  11-cis-Retinol <=> 11-cis-Retinyl palmitate. Palmitoylphosphatidylcholine + 11-cis-Retinol <=> 11-cis-Retinyl palmitate + 2-Acyl-sn-glycero-3-phosphocholine (R08389, EC 2.3.1.135). Catalysed by phosphatidylcholine-retinol O-acyltransferase: 111157810.
  Retinol <=> Retinal. Retinol + NADP+ <=> Retinal + NADPH + H+ (R08379, EC 1.1.1.300, 1.1.1.-). Catalysed by short-chain dehydrogenase/reductase 3: 111154760; dehydrogenase/reductase SDR family member 4: 111159925; retinol dehydrogenase 8: RDH8 (111162376); retinol dehydrogenase 10: 111156797; retinol dehydrogenase 11: RDH11 (111148728); retinol dehydrogenase 12: RDH12 (111148666); retinol dehydrogenase 13: 111140063.
  Links Retinol and Retinyl ester. Phosphatidylcholine + Retinol <=> 2-Acyl-sn-glycero-3-phosphocholine + Retinyl ester (R08387, EC 2.3.1.135). Catalysed by phosphatidylcholine-retinol O-acyltransferase: 111157810.
  CoA <=> Acyl-carrier protein. CoA + Apo-[acyl-carrier protein] <=> Adenosine 3',5'-bisphosphate + Acyl-carrier protein (R01625, EC 2.7.8.-). Catalysed by 4'-phosphopantetheinyl transferase: 111153784.
  Pantetheine 4'-phosphate <=> Dephospho-CoA. Dephospho-CoA + H2O <=> Pantetheine 4'-phosphate + AMP (R03036, EC 3.6.1.9). Catalysed by ectonucleotide pyrophosphatase/phosphodiesterase family member 1/3: 111147510, 111147804.
  Acetyl-CoA <=> Malonyl-CoA. Malonyl-CoA <=> Acetyl-CoA + CO2 (R00233, EC 4.1.1.9). Catalysed by malonyl-CoA decarboxylase: 111152738.
  Malonyl-CoA <=> Very-long-chain 3-oxoacyl-CoA. Very-long-chain acyl-CoA + Malonyl-CoA <=> Very-long-chain 3-oxoacyl-CoA + CO2 + CoA (R10825, EC 2.3.1.199). Catalysed by elongation of very long chain fatty acids protein 6: ELOVL6; elongation of very long chain fatty acids protein 2: ELOVL2 (111156730); elongation of very long chain fatty acids protein 5: ELOVL5 (111152367); elongation of very long chain fatty acids protein 1: ELOVL1 (111143031); elongation of very long chain fatty acids protein 3: ELOVL3 (111145439); elongation of very long chain fatty acids protein 4: ELOVL4 (111147687); elongation of very long chain fatty acids protein 7: ELOVL7 (111156963).
  Acetoacetyl-CoA <=> Acetoacetate. Succinyl-CoA + Acetoacetate <=> Succinate + Acetoacetyl-CoA (R00410, EC 2.8.3.5). Catalysed by 3-oxoacid CoA-transferase: 111141198.
  Acetoacetyl-CoA <=> Acetoacetate. ATP + Acetoacetate + CoA <=> AMP + Diphosphate + Acetoacetyl-CoA (R01357, EC 6.2.1.16). Catalysed by acetoacetyl-CoA synthetase: 111156420.
  Cholesterol <=> Cholesterol sulfate. Cholesterol + Sulfate <=> Cholesterol sulfate + H2O (R08941, EC 3.1.6.2). Catalysed by steryl-sulfatase: 111157126.
  Cholesterol <=> Cholesterol sulfate. Cholesterol + 3'-Phosphoadenylyl sulfate <=> Cholesterol sulfate + Adenosine 3',5'-bisphosphate (R08977, EC 2.8.2.2). Catalysed by alcohol sulfotransferase: 111160811.
  3alpha,7alpha-Dihydroxy-5beta-cholestane <=> 3alpha,7alpha,12alpha-Trihydroxy-5beta-cholestane. 3alpha,7alpha-Dihydroxy-5beta-cholestane + [Reduced NADPH---hemoprotein reductase] + Oxygen <=> 3alpha,7alpha,12alpha-Trihydroxy-5beta-cholestane + [Oxidized NADPH---hemoprotein reductase] + H2O (R07204, EC 1.14.14.139). Catalysed by sterol 12-alpha-hydroxylase: 111158988.
  Chenodeoxycholoyl-CoA <=> Chenodeoxycholate. Chenodeoxycholoyl-CoA + AMP + Diphosphate <=> Chenodeoxycholate + CoA + ATP (R08743, EC 6.2.1.7). Catalysed by solute carrier family 27 (fatty acid transporter), member 5: SLC27A5.
  Episterol <=> 5,7,24(28)-Ergostatrienol. Episterol + 2 Ferrocytochrome b5 + Oxygen + 2 H+ <=> 5,7,24(28)-Ergostatrienol + 2 Ferricytochrome b5 + 2 H2O (R07505). Catalysed by Delta7-sterol 5-desaturase: 111153897.
  24-Methylenecholesterol <=> 24-epi-Campesterol. 24-Methylenecholesterol + NADPH + H+ <=> 24-epi-Campesterol + NADP+ (R11096, EC 1.3.1.-). Catalysed by Delta24-sterol reductase: 111143075.
  beta-Alanine <=> beta-Alanyl-L-lysine. ATP + L-Lysine + beta-Alanine <=> ADP + Orthophosphate + beta-Alanyl-L-lysine (R00910, EC 6.3.2.11). Catalysed by carnosine synthase: 111149703.
  beta-Alanine <=> Carnosine. ATP + L-Histidine + beta-Alanine <=> ADP + Orthophosphate + Carnosine (R01164, EC 6.3.2.11). Catalysed by carnosine synthase: 111149703.
  Carnosine <=> beta-Alanyl-N(pi)-methyl-L-histidine. S-Adenosyl-L-methionine + Carnosine <=> S-Adenosyl-L-homocysteine + beta-Alanyl-N(pi)-methyl-L-histidine (R02144, EC 2.1.1.22). Catalysed by carnosine N-methyltransferase: CARNMT1 (111153653).
  beta-Alanine <=> Carnosine. Carnosine + H2O <=> beta-Alanine + L-Histidine (R01166, EC 3.4.13.18, 3.4.13.20). Catalysed by beta-Ala-His dipeptidase: 111154244; cytosolic nonspecific dipeptidase: 111154262.
  beta-Alanine + N(pi)-Methyl-L-histidine <=> beta-Alanyl-N(pi)-methyl-L-histidine. ATP + N(pi)-Methyl-L-histidine + beta-Alanine <=> ADP + Orthophosphate + beta-Alanyl-N(pi)-methyl-L-histidine (R03286, EC 6.3.2.11). Catalysed by carnosine synthase: 111149703.
  beta-Alanine + N(pi)-Methyl-L-histidine <=> beta-Alanyl-N(pi)-methyl-L-histidine. beta-Alanyl-N(pi)-methyl-L-histidine + H2O <=> beta-Alanine + N(pi)-Methyl-L-histidine (R03288, EC 3.4.13.20). Catalysed by beta-Ala-His dipeptidase: 111154244.
  3-Oxopropanoate <=> beta-Alanine. beta-Alanine + 2-Oxoglutarate <=> 3-Oxopropanoate + L-Glutamate (R00908, EC 2.6.1.19). Catalysed by 4-aminobutyrate aminotransferase / (S)-3-amino-2-methylpropionate transaminase: 111156046.
  Propanoyl-CoA <=> (S)-Methylmalonyl-CoA. (S)-Methylmalonyl-CoA <=> Propanoyl-CoA + CO2 (R00923, EC 4.1.1.-). Catalysed by ethylmalonyl-CoA/methylmalonyl-CoA decarboxylase: 111147650.
  Methylmalonate <=> (R)-Methylmalonyl-CoA. Methylmalonate + CoA + ATP <=> (R)-Methylmalonyl-CoA + AMP + Diphosphate (R03383, EC 6.2.1.-). Catalysed by malonyl-CoA/methylmalonyl-CoA synthetase: 111152858.
  Propanoyl-CoA <=> 2-Methylacetoacetyl-CoA. Propanoyl-CoA + Acetyl-CoA <=> CoA + 2-Methylacetoacetyl-CoA (R00927, EC 2.3.1.16). Catalysed by acetyl-CoA acyltransferase 2: 111142457; acetyl-CoA acyltransferase: 111154153; acetyl-CoA acyltransferase 1: 111159048.
  Propanoyl-CoA <=> Enzyme N6-(S-propyldihydrolipoyl)lysine. Propanoyl-CoA + Enzyme N6-(dihydrolipoyl)lysine <=> CoA + Enzyme N6-(S-propyldihydrolipoyl)lysine (R10998, EC 2.3.1.168). Catalysed by 2-oxoisovalerate dehydrogenase E2 component (dihydrolipoyl transacylase): 111143074.
  2,5-Dichloro-4-oxohex-2-enedioate <=> 2,5-Dichloro-carboxymethylenebut-2-en-4-olide. 2,5-Dichloro-carboxymethylenebut-2-en-4-olide + H2O <=> 2,5-Dichloro-4-oxohex-2-enedioate (R06835, EC 3.1.1.45). Catalysed by carboxymethylenebutenolidase: 111153459.
  L-Glutamate <=> L-Glutamine. L-Glutamine + H2O <=> L-Glutamate + Ammonia (R00256, EC 3.5.1.2, 6.3.5.5). Catalysed by glutaminase: 111142001, 111160161; carbamoyl-phosphate synthase / aspartate carbamoyltransferase / dihydroorotase: CAD.
  2-Oxoglutaramate <=> 2-Oxoglutarate. 2-Oxoglutaramate + H2O <=> 2-Oxoglutarate + Ammonia (R00269, EC 3.5.1.3). Catalysed by omega-amidase: 111152144.
  L-Glutamate <=> (S)-1-Pyrroline-5-carboxylate. (S)-1-Pyrroline-5-carboxylate + NAD+ + 2 H2O <=> L-Glutamate + NADH + H+ (R00707, EC 1.2.1.88). Catalysed by 1-pyrroline-5-carboxylate dehydrogenase: 111154830.
  2-Oxoglutarate <=> L-Glutamate. L-Glutamate + NAD+ + H2O <=> 2-Oxoglutarate + Ammonia + NADH + H+ (R00243, EC 1.4.1.3). Catalysed by glutamate dehydrogenase (NAD(P)+): 111144792.
  Glycine + 2-Oxoglutarate <=> Glyoxylate + L-Glutamate. Glycine + H2O + Oxygen <=> Glyoxylate + Ammonia + Hydrogen peroxide (R00366, EC 1.4.3.3). Catalysed by D-amino-acid oxidase: 111156521.
  Glyoxylate <=> Glycolate. Glycolate + NADP+ <=> Glyoxylate + NADPH + H+ (R00465, EC 1.1.1.79). Catalysed by glyoxylate/hydroxypyruvate reductase: 111145704.
  Glyoxylate <=> (4R)-4-Hydroxy-2-oxoglutarate. (4R)-4-Hydroxy-2-oxoglutarate <=> Pyruvate + Glyoxylate (R00471, EC 4.1.3.16). Catalysed by 4-hydroxy-2-oxoglutarate aldolase: 111145298.
  (4R)-4-Hydroxy-2-oxoglutarate <=> L-erythro-4-Hydroxyglutamate. L-erythro-4-Hydroxyglutamate + 2-Oxoglutarate <=> (4R)-4-Hydroxy-2-oxoglutarate + L-Glutamate (R05052, EC 2.6.1.1). Catalysed by aspartate aminotransferase, cytoplasmic: 111144929; aspartate aminotransferase, mitochondrial: 111157388.
  L-erythro-4-Hydroxyglutamate <=> L-1-Pyrroline-3-hydroxy-5-carboxylate. L-1-Pyrroline-3-hydroxy-5-carboxylate + NAD+ + 2 H2O <=> L-erythro-4-Hydroxyglutamate + NADH + H+ (R04444, EC 1.2.1.88). Catalysed by 1-pyrroline-5-carboxylate dehydrogenase: 111154830.
  L-erythro-4-Hydroxyglutamate <=> L-1-Pyrroline-3-hydroxy-5-carboxylate. L-1-Pyrroline-3-hydroxy-5-carboxylate + NADP+ + 2 H2O <=> L-erythro-4-Hydroxyglutamate + NADPH + H+ (R04445, EC 1.2.1.88). Catalysed by 1-pyrroline-5-carboxylate dehydrogenase: 111154830.
